long-chain fatty acid activation in an organism or community that the file does not name
Subsystem of B_fragilis_NCTC9343 (cumbof/muODE), a genome-scale metabolic model of an organism or community that the file does not name. It holds 33 reactions and 4 genes.

1. Butanoate:CoA ligase (AMP-forming) (rxn00873_c0), EC 6.2.1.2, 6.2.1.3
   ATP + CoA + Butyrate → H+ + AMP + PPi + Butyryl-CoA  (cytosol)
   Genes: NC_003228_3_305 or NC_003228_3_3566 or NC_003228_3_4193 or NC_003228_3_453

2. Palmitate:CoA ligase (AMP-forming) (rxn00947_c0), EC 6.2.1.2, 6.2.1.3
   ATP + CoA + Palmitate → H+ + AMP + PPi + Palmitoyl-CoA  (cytosol)
   Genes: NC_003228_3_305 or NC_003228_3_3566 or NC_003228_3_4193 or NC_003228_3_453

3. FACOAL140(ISO) (rxn05247_c0), EC 6.2.1.2, 6.2.1.3
   ATP + CoA + fa1 → AMP + PPi + fa1coa  (cytosol)
   Genes: NC_003228_3_305 or NC_003228_3_3566 or NC_003228_3_4193 or NC_003228_3_453

4. FACOAL150(anteiso) (rxn05248_c0), EC 6.2.1.2, 6.2.1.3
   ATP + CoA + fa4 → AMP + PPi + fa4coa  (cytosol)
   Genes: NC_003228_3_305 or NC_003228_3_3566 or NC_003228_3_4193 or NC_003228_3_453

5. FACOAL150(ISO) (rxn05249_c0), EC 6.2.1.2, 6.2.1.3
   ATP + CoA + fa3 → AMP + PPi + fa3coa  (cytosol)
   Genes: NC_003228_3_305 or NC_003228_3_3566 or NC_003228_3_4193 or NC_003228_3_453

6. FACOAL160(ISO) (rxn05250_c0), EC 6.2.1.2, 6.2.1.3
   ATP + CoA + fa6 → AMP + PPi + fa6coa  (cytosol)
   Genes: NC_003228_3_305 or NC_003228_3_3566 or NC_003228_3_4193 or NC_003228_3_453

7. FACOAL170(anteiso) (rxn05251_c0), EC 6.2.1.2, 6.2.1.3
   ATP + CoA + fa12 → AMP + PPi + fa12coa  (cytosol)
   Genes: NC_003228_3_305 or NC_003228_3_3566 or NC_003228_3_4193 or NC_003228_3_453

8. FACOAL170(ISO) (rxn05252_c0), EC 6.2.1.2, 6.2.1.3
   ATP + CoA + fa11 → AMP + PPi + fa11coa  (cytosol)
   Genes: NC_003228_3_305 or NC_003228_3_3566 or NC_003228_3_4193 or NC_003228_3_453

9. acyl-coenzyme A ligase (rxn05736_c0), EC 6.2.1.2, 6.2.1.3
   ATP + CoA + Myristic acid → H+ + AMP + PPi + Myristoyl-CoA  (cytosol)
   Genes: NC_003228_3_305 or NC_003228_3_3566 or NC_003228_3_4193 or NC_003228_3_453

10. fatty-acid-CoA ligase (decanoate transport via vectoral Co-A coupling) (rxn08448_c0), EC 6.2.1.2, 6.2.1.3
   ATP [cytosol] + CoA [cytosol] + H+ [extracellular space] + Decanoate [extracellular space] → 2 H+ [cytosol] + AMP [cytosol] + PPi [cytosol] + Decanoyl-CoA [cytosol]
   Genes: NC_003228_3_305 or NC_003228_3_3566 or NC_003228_3_4193 or NC_003228_3_453

11. fatty-acid-CoA ligase (dodecanoate transport via vectoral Co-A coupling) (rxn08449_c0), EC 6.2.1.2, 6.2.1.3
   ATP [cytosol] + CoA [cytosol] + H+ [extracellular space] + ddca [extracellular space] → 2 H+ [cytosol] + AMP [cytosol] + PPi [cytosol] + Lauroyl-CoA [cytosol]
   Genes: NC_003228_3_305 or NC_003228_3_3566 or NC_003228_3_4193 or NC_003228_3_453

12. fatty-acid-CoA ligase (tetradecanoate transport via vectoral Co-A coupling) (rxn08450_c0), EC 6.2.1.2, 6.2.1.3
   ATP [cytosol] + CoA [cytosol] + H+ [extracellular space] + Myristic acid [extracellular space] → 2 H+ [cytosol] + AMP [cytosol] + PPi [cytosol] + Myristoyl-CoA [cytosol]
   Genes: NC_003228_3_305 or NC_003228_3_3566 or NC_003228_3_4193 or NC_003228_3_453

13. fatty-acid-CoA ligase (tetradecenoate transport via vectoral Co-A coupling) (rxn08451_c0), EC 6.2.1.2, 6.2.1.3
   ATP [cytosol] + CoA [cytosol] + H+ [extracellular space] + tetradecenoate [extracellular space] → H+ [cytosol] + AMP [cytosol] + PPi [cytosol] + Tetradecenoyl-CoA [cytosol]
   Genes: NC_003228_3_305 or NC_003228_3_3566 or NC_003228_3_4193 or NC_003228_3_453

14. fatty-acid-CoA ligase (hexadecanoate transport via vectoral Co-A coupling) (rxn08452_c0), EC 6.2.1.2, 6.2.1.3
   ATP [cytosol] + CoA [cytosol] + H+ [extracellular space] + Palmitate [extracellular space] → 2 H+ [cytosol] + AMP [cytosol] + PPi [cytosol] + Palmitoyl-CoA [cytosol]
   Genes: NC_003228_3_305 or NC_003228_3_3566 or NC_003228_3_4193 or NC_003228_3_453

15. fatty-acid-CoA ligase (hexadecenoate transport via vectoral Co-A coupling) (rxn08453_c0), EC 6.2.1.2, 6.2.1.3
   ATP [cytosol] + CoA [cytosol] + H+ [extracellular space] + hexadecenoate [extracellular space] → H+ [cytosol] + AMP [cytosol] + PPi [cytosol] + Hexadecenoyl-CoA [cytosol]
   Genes: NC_003228_3_305 or NC_003228_3_3566 or NC_003228_3_4193 or NC_003228_3_453

16. fatty-acid-CoA ligase (octadecanoate transport via vectoral Co-A coupling) (rxn08454_c0), EC 6.2.1.2, 6.2.1.3
   ATP [cytosol] + CoA [cytosol] + H+ [extracellular space] + ocdca [extracellular space] → 2 H+ [cytosol] + AMP [cytosol] + PPi [cytosol] + strcoa [cytosol]
   Genes: NC_003228_3_305 or NC_003228_3_3566 or NC_003228_3_4193 or NC_003228_3_453

17. fatty-acid-CoA ligase (octadecenoate transport via vectoral Co-A coupling) (rxn08455_c0), EC 6.2.1.2, 6.2.1.3
   ATP [cytosol] + CoA [cytosol] + H+ [extracellular space] + octadecenoate [extracellular space] → H+ [cytosol] + AMP [cytosol] + PPi [cytosol] + Octadecenoyl-CoA [cytosol]
   Genes: NC_003228_3_305 or NC_003228_3_3566 or NC_003228_3_4193 or NC_003228_3_453

18. fatty-acid-CoA ligase (hexanoate transport via vectoral Co-A coupling) (rxn08456_c0), EC 6.2.1.2, 6.2.1.3
   ATP [cytosol] + CoA [cytosol] + H+ [extracellular space] + Hexanoate [extracellular space] → 2 H+ [cytosol] + AMP [cytosol] + PPi [cytosol] + Hexanoyl-CoA [cytosol]
   Genes: NC_003228_3_305 or NC_003228_3_3566 or NC_003228_3_4193 or NC_003228_3_453

19. fatty-acid-CoA ligase (octanoate transport via vectoral Co-A coupling) (rxn08457_c0), EC 6.2.1.2, 6.2.1.3
   ATP [cytosol] + CoA [cytosol] + H+ [extracellular space] + octanoate [extracellular space] → 2 H+ [cytosol] + AMP [cytosol] + PPi [cytosol] + Octanoyl-CoA [cytosol]
   Genes: NC_003228_3_305 or NC_003228_3_3566 or NC_003228_3_4193 or NC_003228_3_453

20. octanoyl-CoA ligase (rxn09444_c0), EC 6.2.1.2, 6.2.1.3
   ATP + CoA + octanoate → H+ + AMP + PPi + Octanoyl-CoA  (cytosol)
   Genes: NC_003228_3_305 or NC_003228_3_3566 or NC_003228_3_4193 or NC_003228_3_453

21. fatty-acid--CoA ligase (octadecynoate) (rxn09447_c0), EC 6.2.1.2, 6.2.1.3
   ATP + CoA + octadecynoate → AMP + PPi + Octadecynoyl-CoA  (cytosol)
   Genes: NC_003228_3_305 or NC_003228_3_3566 or NC_003228_3_4193 or NC_003228_3_453

22. acyl-coenzyme A ligase (rxn09449_c0), EC 6.2.1.2, 6.2.1.3
   ATP + CoA + ocdca → H+ + AMP + PPi + strcoa  (cytosol)
   Genes: NC_003228_3_305 or NC_003228_3_3566 or NC_003228_3_4193 or NC_003228_3_453

23. acyl-coenzyme A ligase (rxn09452_c0), EC 6.2.1.2, 6.2.1.3
   ATP + CoA + ddca → H+ + AMP + PPi + Lauroyl-CoA  (cytosol)
   Genes: NC_003228_3_305 or NC_003228_3_3566 or NC_003228_3_4193 or NC_003228_3_453

24. fatty-acid--CoA ligase (decanoate), peroxisomal (rxn09453_c0), EC 6.2.1.2, 6.2.1.3
   ATP + CoA + Decanoate → H+ + AMP + PPi + Decanoyl-CoA  (cytosol)
   Genes: NC_003228_3_305 or NC_003228_3_3566 or NC_003228_3_4193 or NC_003228_3_453

25. fatty-acid--CoA ligase (Iso-C16:1) (rxn10019_c0), EC 6.2.1.2, 6.2.1.3
   ATP + CoA + Fatty acid (Iso-C16:1) ⇌ H+ + AMP + PPi + Iso-C16:1 CoA  (cytosol)
   Genes: NC_003228_3_305 or NC_003228_3_3566 or NC_003228_3_4193 or NC_003228_3_453

26. fatty-acid--CoA ligase (anteiso-C17:1) (rxn10020_c0), EC 6.2.1.2, 6.2.1.3
   ATP + CoA + Fatty acid (Anteiso-C17:1) ⇌ H+ + AMP + PPi + Anteiso-C17:1 CoA  (cytosol)
   Genes: NC_003228_3_305 or NC_003228_3_3566 or NC_003228_3_4193 or NC_003228_3_453

27. fatty-acid--CoA ligase (Iso-C17:1) (rxn10021_c0), EC 6.2.1.2, 6.2.1.3
   ATP + CoA + Fatty acid (Iso-C17:1) ⇌ H+ + AMP + PPi + Iso-C17:1 CoA  (cytosol)
   Genes: NC_003228_3_305 or NC_003228_3_3566 or NC_003228_3_4193 or NC_003228_3_453

28. fatty-acid--CoA ligase (Iso-C14:0) (rxn10404_c0), EC 6.2.1.2, 6.2.1.3
   ATP + CoA + fa1 → AMP + PPi + Iso-C14:0 CoA  (cytosol)
   Genes: NC_003228_3_305 or NC_003228_3_3566 or NC_003228_3_4193 or NC_003228_3_453

29. fatty-acid--CoA ligase (anteiso-C15:0) (rxn10405_c0), EC 6.2.1.2, 6.2.1.3
   ATP + CoA + fa4 → AMP + PPi + Anteiso-C15:0 CoA  (cytosol)
   Genes: NC_003228_3_305 or NC_003228_3_3566 or NC_003228_3_4193 or NC_003228_3_453

30. fatty-acid--CoA ligase (Iso-C15:0) (rxn10406_c0), EC 6.2.1.2, 6.2.1.3
   ATP + CoA + fa3 → AMP + PPi + Iso-C15:0 CoA  (cytosol)
   Genes: NC_003228_3_305 or NC_003228_3_3566 or NC_003228_3_4193 or NC_003228_3_453

31. fatty-acid--CoA ligase (Iso-C16:0) (rxn10407_c0), EC 6.2.1.2, 6.2.1.3
   ATP + CoA + fa6 → AMP + PPi + Iso-C16:0 CoA  (cytosol)
   Genes: NC_003228_3_305 or NC_003228_3_3566 or NC_003228_3_4193 or NC_003228_3_453

32. fatty-acid--CoA ligase (Iso-C17:0) (rxn10409_c0), EC 6.2.1.2, 6.2.1.3
   ATP + CoA + fa11 → AMP + PPi + Iso-C17:0 CoA  (cytosol)
   Genes: NC_003228_3_305 or NC_003228_3_3566 or NC_003228_3_4193 or NC_003228_3_453

33. acyl coa transferase (c18:1(c9)) (rxn12282_c0), EC 6.2.1.2, 6.2.1.3
   ATP + CoA + Oleate → H+ + AMP + PPi + cis-octadec-9-enoyl-coa  (cytosol)
   Genes: NC_003228_3_305 or NC_003228_3_3566 or NC_003228_3_4193 or NC_003228_3_453